A KEGG organism pathway
Organism: Staphylococcus aureus subsp. aureus SA40 (CA-MRSA) (Prokaryotes > Bacteria > Bacilli > Staphylococcus)
Derived from the reference map by orthology, which does not show that the pathway is active here.

Genes:
  SA40_1421: 5-formyltetrahydrofolate cyclo-ligase family protein [K01934; EC 6.3.3.2]
  dfrB (SA40_1301): dihydrofolate reductase type I [K00287; EC 1.5.1.3]
  glyA (SA40_1872): serine hydroxymethyltransferase [K00600; EC 2.1.2.1]
  thyA (SA40_1302): thymidylate synthase [K00560; EC 2.1.1.45]

The pathway described above: Folate transport and metabolism - Staphylococcus aureus subsp. aureus SA40 (CA-MRSA)
KEGG pathway saus04981
Class: Organismal Systems > Digestive system
